SRR22360817_bin.7 (ParkinsonLab/Chicken_microbiome): pyruvate fermentation to butanol I
Organism: an organism or community that the file does not name
8 reactions and 4 genes.

reaction | equation | compartment | EC | gene rule | PMID
rxn00536_c0: Ethanol:NADP+ oxidoreductase | NADP + Ethanol <-> H+ + NADPH + Acetaldehyde | cytosol | 1.1.1.2 | k141_199222_1696_560 | -
rxn00765_c0: Glycerol:NADP+ oxidoreductase | NADP + Glycerol <-> H+ + NADPH + D-Glyceraldehyde | cytosol | 1.1.1.21, 1.1.1.139 | k141_10558_1129_149 or k141_199222_1696_560 | -
rxn01939_c0: indole-3-ethanol:NADP+ oxidoreductase | NADP + Tryptophol <-> H+ + NADPH + Indoleacetaldehyde | cytosol | 1.1.1.2 | k141_199222_1696_560 | -
rxn02167_c0: (S)-3-Hydroxybutanoyl-CoA hydro-lyase | (S)-3-Hydroxybutyryl-CoA <-> H2O + Crotonyl-CoA | cytosol | 4.2.1.150 | k141_31995_2186_1416 | -
rxn02168_c0: (3R)-3-Hydroxybutanoyl-CoA hydro-lyase | (R)-3-Hydroxybutanoyl-CoA <-> H2O + Crotonyl-CoA | cytosol | 4.2.1.150 | k141_31995_2186_1416 | -
rxn03874_c0: rxn03874 | H2O + H+ + Crotonyl-CoA <-> 3-Hydroxybutanoyl-CoA | cytosol | 4.2.1.150 | k141_31995_2186_1416 | -
rxn03546_c0: 6-Hydroxyhexanoate:NADP+ oxidoreductase | NADP + 6-Hydroxyhexanoate <-> H+ + NADPH + 6-Oxohexanoate | cytosol | 1.1.1.2 | k141_199222_1696_560 | -
rxn04750_c0: (S)-3-hydroxyacyl-CoA:NAD+ oxidoreductase | H+ + NADH + 3-Oxoadipyl-CoA -> NAD + (3S)-3-Hydroxyadipyl-CoA | cytosol | 1.1.1.157 | k141_31995_1298_537 | -

Genes: k141_199222_1696_560, k141_10558_1129_149, k141_31995_2186_1416, k141_31995_1298_537